One subsystem of Lactobacillus acetotolerans strain UBA5427 (Tjmoutinho/Lactobacillus), a genome-scale metabolic model of Lactobacillus acetotolerans: 6 reactions and 5 genes.
The model file names no subsystems; reactions are grouped by the subsystem or pathway that their identifiers have in BiGG, VMH, KEGG or MetaCyc, so a group may be only a fragment of its pathway.

reaction | equation | compartment | EC | gene rule | PMID
ATP:6-deoxy-L-galactose 1-phosphotransferase | ATP + L-Fucose <=> ADP + H+ + L-Fucose 1-phosphate | cytosol | 2.7.1.52 | 1600_._25_._peg_._1208 | -
ATP:D-fructose 1-phosphotransferase | ATP + D-Fructose <=> ADP + H+ + D-fructose-1-phosphate | cytosol | 2.7.1.3 | 1600_._25_._peg_._955 | -
ATP:D-fructose-1-phosphate 6-phosphotransferase | ATP + D-fructose-1-phosphate <=> ADP + H+ + D-fructose-1,6-bisphosphate | cytosol | 2.7.1.56 | 1600_._25_._peg_._1208 | -
D-Fructose 1-phosphate D-glyceraldehyde-3-phosphate-lyase | D-fructose-1-phosphate <=> Glycerone-phosphate + D-Glyceraldehyde | cytosol | 4.1.2.13 | 1600_._25_._peg_._133 | -
L-Rhamnulose-1-phosphate lactaldehyde-lyase | L-Rhamnulose 1-phosphate <=> Glycerone-phosphate + L-Lactaldehyde | cytosol | 4.1.2.19 | 1600_._25_._peg_._776 | -
ATP:D-glyceraldehyde 3-phosphotransferase | ATP + D-Glyceraldehyde <=> ADP + H+ + Glyceraldehyde3-phosphate | cytosol | 2.7.1.28 | 1600_._25_._peg_._471 | -

Subsystem: Fructose and mannose metabolism